O-Antigen nucleotide sugar biosynthesis - Cardinium endosymbiont of Sogatella furcifera
KEGG pathway cec00541
Organism: Cardinium endosymbiont of Sogatella furcifera (Prokaryotes > Bacteria > Bacteroidota > Cardinium)
Genes are placed on KEGG's reference pathway by orthology. The organism may not use every step.
Class: Metabolism > Glycan biosynthesis and metabolism

dTDP-L-Rha biosynthesis, Glc-1P => dTDP-L-Rha (module M00793, partly present)
(1) D-Glucose 1-phosphate => dTDP-glucose. Reaction R02328. No gene is listed for this step.
(2) dTDP-glucose => dTDP-4-oxo-6-deoxy-D-glucose. dTDP-glucose <=> dTDP-4-oxo-6-deoxy-D-glucose + H2O (R06513, EC 4.2.1.46). Catalysed by dTDP-glucose 4,6-dehydratase: CE557_517.
(3) dTDP-4-oxo-6-deoxy-D-glucose <=> dTDP-4-dehydro-beta-L-rhamnose (R06514, EC 5.1.3.13). Catalysed by dTDP-4-dehydrorhamnose 3,5-epimerase: CE557_016.
(4) dTDP-4-dehydro-beta-L-rhamnose => dTDP-L-rhamnose. dTDP-L-rhamnose + NADP+ <=> dTDP-4-dehydro-beta-L-rhamnose + NADPH + H+ (R02777, EC 1.1.1.133). Catalysed by dTDP-4-dehydrorhamnose reductase: CE557_620.
